De Novo Triacylglycerol Biosynthesis TG(i-24:0/i-15:0/i-21:0) (SMP0149917)

Organism: Mus musculus
Category: Metabolite Pathway / Metabolic

Description:
A triglyceride (TG, triacylglycerol, TAG, or triacylglyceride) is an ester derived from glycerol and three fatty acids. Triglycerides are the main constituents of body fat in humans and other animals, as well as vegetable fat. They are also present in the blood to enable the bidirectional transference of adipose fat and blood glucose from the liver, and are a major component of human skin oils. (Wikipedia) De novo biosynthesis of triglycerides is also known as the phosphatidic acid pathway, and it is mainly associated with the liver and adipose tissue. All membrane-localized enzymes are coloured dark green in the image. First, dihydroxyacetone phosphate (or glycerone phosphate) from glycolysis is used by the cytosolic enzyme glycerol-3-phosphate dehydrogenase [NAD(+)] to synthesize sn-glycerol 3-phosphate. Second, the mitochondrial outer membrane enzyme glycerol-3-phosphate acyltransferase esterifies an acyl-group to the sn-1 position of sn-glycerol 3-phosphate to form 1-acyl-sn-glycerol 3-phosphate (lysophosphatidic acid or LPA). The next three steps are localized to the endoplasmic reticulum membrane. The enzyme 1-acyl-sn-glycerol-3-phosphate acyltransferase converts LPA into phosphatidic acid (1,2-diacyl-sn-glycerol 3-phosphate) by esterifying an acyl-group to the sn-2 position of the glycerol backbone. Next, magnesium-dependent phosphatidate phosphatase catalyzes the conversion of phosphatidic acid into diacylglycerol. Last, the enzyme diacylglycerol O-acyltransferase synthesizes triacylglycerol from diacylglycerol and a fatty acyl-CoA.

Reactions among these elements:
1. Dihydroxyacetone phosphate + NADH => Glycerol 3-phosphate + NAD; catalysed by Glycerol-3-phosphate dehydrogenase [NAD(+)], cytoplasmic (Gpd1)
2. Isotetracosanoyl-CoA + Glycerol 3-phosphate => Coenzyme A + LysoPA(i-24:0/0:0); catalysed by Glycerol-3-phosphate acyltransferase (Gpam)
3. LysoPA(i-24:0/0:0) + Isopentadecanoyl-CoA => Coenzyme A + PA(i-24:0/i-15:0); catalysed by 1-Acyl-sn-glycerol-3-phosphate acyltransferase (Agpat2)
4. PA(i-24:0/i-15:0) + Water => DG(i-24:0/i-15:0/0:0) + Phosphate; catalysed by Phosphatidate phosphatase (Lpin1)
5. DG(i-24:0/i-15:0/0:0) + Isoheneicosanoyl-CoA => TG(i-24:0/i-15:0/i-21:0) + Coenzyme A; catalysed by Diacylglycerol O-acyltransferase

Proteins:
Glycerol-3-phosphate dehydrogenase [NAD(+)], cytoplasmic (Gpd1, P13707)

Metabolites:
Coenzyme A; DG(i-24:0/i-15:0/0:0); Dihydroxyacetone phosphate; Glycerol 3-phosphate; Hydrogen Ion; Isoheneicosanoyl-CoA; Isopentadecanoyl-CoA; Isotetracosanoyl-CoA; LysoPA(i-24:0/0:0); NAD; NADH; PA(i-24:0/i-15:0); Phosphate; TG(i-24:0/i-15:0/i-21:0); Water

References:
PMID 3027100, PMID 3755721, PMID 3015943, PMID 1721057, PMID 16682971, PMID 16141072, PMID 9299423, PMID 14656967, PMID 15367102, PMID 11792863, PMID 11138012, PMID 9789033